Path2Models BMID000000141788: Glyoxylate and dicarboxylate metabolism
Organism: Mycoplasma agalactiae
8 reactions and 5 genes.
The model assigns no subsystems; reactions are grouped by the KEGG pathway of their KEGG reaction, so a group may be only a fragment of its pathway. Arrows are two-way because the pipeline did not curate directions.

1. 10-Formyltetrahydrofolate amidohydrolase (MNXR2317_i), EC 3.5.1.10
   H2O + 10-formyltetrahydrofolate(2-) <-> H(+) + formate + (6S)-5,6,7,8-tetrahydrofolate  (intracellular)

2. N-Formyl-L-methionine amidohydrolase (MNXR7341_i), EC 3.5.1.31
   H2O + N-formyl-L-methioninate <-> formate + L-methionine zwitterion  (intracellular)
   Genes: MetaCyc_GC0J_179_MONOMER

3. 5,10-Methylenetetrahydrofolate:glycine hydroxymethyltransferase (MNXR2619_i), EC 2.1.2.1
   (6R)-5,10-methylenetetrahydrofolate + H2O + glycine <-> L-serine + (6S)-5,6,7,8-tetrahydrofolate  (intracellular)
   Genes: MAGa0750 or MetaCyc_GC0J_75_MONOMER

4. L-Serine:glyoxylate aminotransferase (MNXR5465_i), EC 2.6.1.45
   L-serine + glyoxylate <-> glycine + 3-hydroxypyruvate  (intracellular)
   Genes: MAGa0750

5. glycine synthase (MNXR2758_i), EC 1.4.4.2, 1.8.1.4, 2.1.2.10
   glycine + (6S)-5,6,7,8-tetrahydrofolate + NAD(+) <-> NADH(2-) + CO(2) + NH4(+) + (6R)-5,10-methylenetetrahydrofolate  (intracellular)
   Genes: MetaCyc_GC0J_104_MONOMER

6. (S)-malate:NAD+ oxidoreductase (MNXR3464_i), EC 1.1.1.299, 1.1.1.37, 1.1.1.38
   H(+) + NADH(2-) + oxaloacetate <-> NAD(+) + (S)-malate  (intracellular)
   Genes: MetaCyc_GC0J_538_MONOMER

7. citrate hydro-lyase (cis-aconitate-forming) (MNXR443_i), EC 4.2.1.3, 4.2.1.4
   H2O + cis-aconitate(3-) <-> citrate  (intracellular)

8. acetyl-CoA:oxaloacetate C-acetyltransferase (thioester-hydrolysing) (MNXR1298_i), EC 2.3.3.1, 2.3.3.3, 4.1.3.7
   H2O + acetyl-CoA(4-) + oxaloacetate <-> H(+) + CoA + citrate  (intracellular)